One subsystem of Lactobacillus parabuchneri strain FAM23169 (Tjmoutinho/Lactobacillus), a genome-scale metabolic model of Lentilactobacillus parabuchneri: 4 reactions and 4 genes.
The model file names no subsystems; reactions are grouped by the subsystem or pathway that their identifiers have in BiGG, VMH, KEGG or MetaCyc, so a group may be only a fragment of its pathway.

reaction | equation | compartment | EC | gene rule | PMID
rxn07875 | H2O + NAD + Geranial <-> NADH + 2 H+ + Geranic acid | cytosol | 1.2.1.-, 1.2.1.86 | 152331_._28_._peg_._1360 | -
rxn07876 | H2O + NAD + (R)-(+)-Citronellal <-> NADH + 2 H+ + Citronellate | cytosol | 1.2.1.- | 152331_._28_._peg_._1360 | -
rxn07885 | H2O + NAD + (S)-(-)-Citronellal <-> NADH + 2 H+ + Citronellate | cytosol | 1.2.1.- | 152331_._28_._peg_._1360 | -
3-hydroxy-5-methylhex-4-enoyl-CoA:NAD+ oxidoreductase | NAD + 3-Hydroxy-5-methylhex-4-enoyl-CoA <-> NADH + H+ + 5-Methyl-3-oxo-4-hexenoyl-CoA | cytosol | 1.1.1.35 | 152331_._28_._peg_._1033 or 152331_._28_._peg_._1865 or 152331_._28_._peg_._918 | -

Subsystem: Geraniol degradation